GCA_000024945.1 (dienerlab/2026_strain_course): phosphopantothenate biosynthesis I
Organism: an organism or community that the file does not name
4 reactions and 2 genes.

reaction | equation | compartment | EC | gene rule | PMID
(R)-Pantoate:beta-alanine ligase (AMP-forming) | ATP + beta-Alanine + Pantoate => PPi + 2 H+ + AMP + PAN | cytosol | 6.3.2.1 | CP001820_1_933 | -
ATP:pantothenate 4'-phosphotransferase | ATP + PAN => H+ + ADP + 4-phosphopantothenate | cytosol | 2.7.1.33 | CP001820_1_508 | -
ATP:pantothenate 4'-phosphotransferase | ATP + Pantetheine => H+ + ADP + Phosphopantetheine | cytosol | 2.7.1.33 | CP001820_1_508 | -
ATP:pantothenate 4'-phosphotransferase | ATP + N-Pantothenoylcysteine => H+ + ADP + (R)-4'-Phosphopantothenoyl-L-cysteine | cytosol | 2.7.1.33 | CP001820_1_508 | -